Reactions with no subsystem in an organism or community that the file does not name (part 3 of 16)
Subsystem of pairedModel_1A01_Kbase.sbml_C1R06_Kbase (ashi198/FBA_analysis), a genome-scale metabolic model of an organism or community that the file does not name. It holds 2210 reactions.

285. S hydroxymethylglutathione NADP plus oxidoreductase (1A01_Kbase.sbml_R_rxn04938_c0)
   NADP + S Hydroxymethylglutathione <-> H plus + NADPH + S Formylglutathione  (cytosol_0)
   Note: PROTEIN_ASSOCIATION:1A01.fsa_assembly.RAST.CDS.3040

286. Lactaldehyde NAD plus oxidoreductase (1A01_Kbase.sbml_R_rxn01831_c0)
   NAD + D Lactaldehyde <-> H plus + NADH + 2 Oxopropanal  (cytosol_0)
   Note: PROTEIN_ASSOCIATION:1A01.fsa_assembly.RAST.CDS.5006

287. sn Glycerol 3 phosphate NAD plus 2 oxidoreductase (1A01_Kbase.sbml_R_rxn00611_c0)
   NAD + Glycerol 3 phosphate <-> H plus + NADH + Glycerone phosphate  (cytosol_0)
   Note: PROTEIN_ASSOCIATION:1A01.fsa_assembly.RAST.CDS.736

288. L Proline NADP plus 5 oxidoreductase (1A01_Kbase.sbml_R_rxn00931_c0)
   NADP + L Proline <-> 2 H plus + NADPH + 1 Pyrroline 5 carboxylate  (cytosol_0)
   Note: PROTEIN_ASSOCIATION:1A01.fsa_assembly.RAST.CDS.1228

289. 5 6 7 8 tetrahydrobiopterin NAD plus oxidoreductase (1A01_Kbase.sbml_R_rxn01313_c0)
   H plus + NADH + Dihydrobiopterin <-> NAD + Tetrahydrobiopterin  (cytosol_0)
   Note: PROTEIN_ASSOCIATION:1A01.fsa_assembly.RAST.CDS.3216

290. L Phenylalanine tetrahydrobiopterin oxygen oxidoreductase 4 hydroxylating (1A01_Kbase.sbml_R_rxn01315_c0)
   O2 + L Phenylalanine + Tetrahydrobiopterin -> H2O + L Tyrosine + Dihydrobiopterin  (cytosol_0)
   Note: PROTEIN_ASSOCIATION:1A01.fsa_assembly.RAST.CDS.3272

291. Gly Try aminopeptidase (1A01_Kbase.sbml_R_rxn12847_c0)
   H2O + Gly Tyr <-> Glycine + L Tyrosine  (cytosol_0)
   Note: PROTEIN_ASSOCIATION:(1A01.fsa_assembly.RAST.CDS.1536 or 1A01.fsa_assembly.RAST.CDS.2511 or 1A01.fsa_assembly.RAST.CDS.3409 or 1A01.fsa_assembly.RAST.CDS.210 or 1A01.fsa_assembly.RAST.CDS.2398 or 1A01.fsa_assembly.RAST.CDS.4069 or 1A01.fsa_assembly.RAST.CDS.2398)

292. RXN0 6987c (1A01_Kbase.sbml_R_rxn12637_c0)
   H2O + gly asp L <-> Glycine + L Aspartate  (cytosol_0)
   Note: PROTEIN_ASSOCIATION:(1A01.fsa_assembly.RAST.CDS.1536 or 1A01.fsa_assembly.RAST.CDS.2511 or 1A01.fsa_assembly.RAST.CDS.3409 or 1A01.fsa_assembly.RAST.CDS.210 or 1A01.fsa_assembly.RAST.CDS.2398 or 1A01.fsa_assembly.RAST.CDS.4069 or 1A01.fsa_assembly.RAST.CDS.2398)

293. Gly Phe aminopeptidase (1A01_Kbase.sbml_R_rxn12846_c0)
   H2O + Gly Phe <-> Glycine + L Phenylalanine  (cytosol_0)
   Note: PROTEIN_ASSOCIATION:(1A01.fsa_assembly.RAST.CDS.1536 or 1A01.fsa_assembly.RAST.CDS.2511 or 1A01.fsa_assembly.RAST.CDS.3409 or 1A01.fsa_assembly.RAST.CDS.210 or 1A01.fsa_assembly.RAST.CDS.2398 or 1A01.fsa_assembly.RAST.CDS.4069 or 1A01.fsa_assembly.RAST.CDS.2398)

294. 5 10 Methylenetetrahydrofolate glycine hydroxymethyltransferase (1A01_Kbase.sbml_R_rxn00692_c0)
   Glycine + H2O + 5 10 Methylenetetrahydrofolate <-> L Serine + Tetrahydrofolate  (cytosol_0)
   Note: PROTEIN_ASSOCIATION:(1A01.fsa_assembly.RAST.CDS.1516 or 1A01.fsa_assembly.RAST.CDS.1196)

295. acetyl CoA L serine O acetyltransferase (1A01_Kbase.sbml_R_rxn00423_c0)
   Acetyl CoA + L Serine -> CoA + O Acetyl L serine  (cytosol_0)
   Note: PROTEIN_ASSOCIATION:1A01.fsa_assembly.RAST.CDS.735

296. O3 acetyl L serine thiosulfate 2 amino 2 carboxyethyltransferase reducing L cysteine forming (1A01_Kbase.sbml_R_rxn05733_c0)
   O Acetyl L serine + trdrd + H2S2O3 -> H plus + L Cysteine + trdox + Acetate + Sulfite  (cytosol_0)
   Note: PROTEIN_ASSOCIATION:1A01.fsa_assembly.RAST.CDS.1597

297. N Acetyl D glucosamine 6 phosphate amidohydrolase (1A01_Kbase.sbml_R_rxn01484_c0)
   H2O + N Acetyl D glucosamine 6 phosphate <-> Acetate + D Glucosamine phosphate  (cytosol_0)
   Note: PROTEIN_ASSOCIATION:1A01.fsa_assembly.RAST.CDS.1626

298. N2 Acetyl L ornithine amidohydrolase (1A01_Kbase.sbml_R_rxn00469_c0)
   H2O + N Acetylornithine <-> Ornithine + Acetate  (cytosol_0)
   Note: PROTEIN_ASSOCIATION:1A01.fsa_assembly.RAST.CDS.2356

299. UDP 3 O 3R 3 hydroxymyristoyl N acetylglucosamine amidohydrolase (1A01_Kbase.sbml_R_rxn03146_c0)
   H2O + UDP 3 O beta hydroxymyristoyl N acetylglucosamine <-> Acetate + UDP 3 O beta hydroxymyristoyl D glucosamine  (cytosol_0)
   Note: PROTEIN_ASSOCIATION:1A01.fsa_assembly.RAST.CDS.4904

300. N acetyl D galactosamine 6 phosphate amidohydrolase (1A01_Kbase.sbml_R_rxn03504_c0)
   H2O + N Acetyl D galactosamine 6 phosphate <-> Acetate + D Galactosamine 6 phosphate  (cytosol_0)
   Note: PROTEIN_ASSOCIATION:1A01.fsa_assembly.RAST.CDS.1626

301. O Acetyl L homoserine succinate lyase adding cysteine (1A01_Kbase.sbml_R_rxn02302_c0)
   L Cysteine + O Acetyl L homoserine <-> H plus + Cystathionine + Acetate  (cytosol_0)
   Note: PROTEIN_ASSOCIATION:1A01.fsa_assembly.RAST.CDS.2351

302. RXN 721d (1A01_Kbase.sbml_R_rxn28338_c0)
   L Cysteine + O Acetyl L homoserine <-> H plus + Acetate + L Cystathionine  (cytosol_0)
   Note: PROTEIN_ASSOCIATION:1A01.fsa_assembly.RAST.CDS.2351

303. N acetyl L citrulline amidohydrolase (1A01_Kbase.sbml_R_rxn15972_c0)
   H2O + N Acetyl L citrulline <-> Acetate + Citrulline  (cytosol_0)
   Note: PROTEIN_ASSOCIATION:1A01.fsa_assembly.RAST.CDS.2356

304. Lysophospholipase L2 2 acylglycerophosphoglycerol n C14 0 (1A01_Kbase.sbml_R_rxn08846_c0)
   H2O + 2 Acyl sn glycero 3 phosphoglycerol tetradecanoyl <-> H plus + Glycerophosphoglycerol + Myristic acid  (cytosol_0)
   Note: PROTEIN_ASSOCIATION:(1A01.fsa_assembly.RAST.CDS.878 or 1A01.fsa_assembly.RAST.CDS.4219)

305. R04326 (1A01_Kbase.sbml_R_rxn03005_c0)
   2 H plus + Tetrahydrofolate + N Formyl GAR <-> H2O + 5 10 Methenyltetrahydrofolate + GAR  (cytosol_0)
   Note: PROTEIN_ASSOCIATION:1A01.fsa_assembly.RAST.CDS.1568

306. 5 10 methylenetetrahydrofolate NADP plus oxidoreductase (1A01_Kbase.sbml_R_rxn00907_c0)
   NADP + 5 10 Methylenetetrahydrofolate <-> NADPH + 5 10 Methenyltetrahydrofolate  (cytosol_0)
   Note: PROTEIN_ASSOCIATION:1A01.fsa_assembly.RAST.CDS.1675

307. S Aminomethyldihydrolipoylprotein 6S tetrahydrofolate aminomethyltransferase ammonia forming (1A01_Kbase.sbml_R_rxn01652_c0)
   H2O + 5 10 Methenyltetrahydrofolate <-> H plus + 5 Formyltetrahydrofolate  (cytosol_0)
   Note: PROTEIN_ASSOCIATION:(1A01.fsa_assembly.RAST.CDS.1516 or 1A01.fsa_assembly.RAST.CDS.1196)

308. isopentadecanoyl phosphatidylserine decarboxylase (1A01_Kbase.sbml_R_rxn10235_c0)
   2 H plus + Diisopentadecanoylphosphatidylserine -> CO2 + Diisopentadecanoylphosphatidylethanolamine  (cytosol_0)
   Note: PROTEIN_ASSOCIATION:(1A01.fsa_assembly.RAST.CDS.4414 or 1A01.fsa_assembly.RAST.CDS.780)

309. salicylate NADH oxygen oxidoreductase 1 hydroxylating decarboxylating (1A01_Kbase.sbml_R_rxn04724_c0)
   2 H plus + NADH + O2 + 3 Methylsalicylate -> H2O + CO2 + NAD + 3 Methylcatechol  (cytosol_0)
   Note: PROTEIN_ASSOCIATION:1A01.fsa_assembly.RAST.CDS.2804

310. 2 Octaprenyl 3 methyl 6 methoxy 1 4 benzoquinone NADPH2 oxygen oxidoreductase (1A01_Kbase.sbml_R_rxn04139_c0)
   H plus + NADPH + O2 + 2 Octaprenyl 3 methyl 6 methoxy 1 4 benzoquinone -> H2O + NADP + 2 Octaprenyl 3 methyl 5 hydroxy 6 methoxy 1 4 benzoquinone  (cytosol_0)
   Note: PROTEIN_ASSOCIATION:1A01.fsa_assembly.RAST.CDS.4206

311. meso 2 6 diaminoheptanedioate carboxy lyase L lysine forming (1A01_Kbase.sbml_R_rxn00313_c0)
   H plus + meso 2 6 Diaminopimelate -> CO2 + L Lysine  (cytosol_0)
   Note: PROTEIN_ASSOCIATION:(1A01.fsa_assembly.RAST.CDS.2526 or 1A01.fsa_assembly.RAST.CDS.2527)

312. L Lysine 2 3 aminomutase (1A01_Kbase.sbml_R_rxn00321_c0)
   L Lysine <-> L beta Lysine  (cytosol_0)
   Note: PROTEIN_ASSOCIATION:1A01.fsa_assembly.RAST.CDS.770

313. L lysine 8 amino 7 oxononanoate aminotransferase (1A01_Kbase.sbml_R_rxn40439_c0)
   L Lysine + 8 Amino 7 oxononanoate <-> 7 8 Diaminononanoate + Allysine  (cytosol_0)
   Note: PROTEIN_ASSOCIATION:1A01.fsa_assembly.RAST.CDS.3894

314. S Adenosyl L methionine 8 amino 7 oxononanoate aminotransferase (1A01_Kbase.sbml_R_rxn02312_c0)
   S Adenosyl L methionine + 8 Amino 7 oxononanoate <-> 7 8 Diaminononanoate + S Adenosyl 4 methylthio 2 oxobutanoate  (cytosol_0)
   Note: PROTEIN_ASSOCIATION:1A01.fsa_assembly.RAST.CDS.3894

315. 7 8 Diaminononanoate carbon dioxide cyclo ligase (1A01_Kbase.sbml_R_rxn02277_c0)
   ATP + CO2 + 7 8 Diaminononanoate -> 3 H plus + ADP + Phosphate + Dethiobiotin  (cytosol_0)
   Note: PROTEIN_ASSOCIATION:1A01.fsa_assembly.RAST.CDS.3898

316. S 3 hydroxyacyl CoA NAD plus oxidoreductase (1A01_Kbase.sbml_R_rxn04750_c0)
   4 H plus + NAD + 3S 3 Hydroxyadipyl CoA <-> NADH + 3 Oxoadipyl CoA  (cytosol_0)
   Note: PROTEIN_ASSOCIATION:(1A01.fsa_assembly.RAST.CDS.3679 or 1A01.fsa_assembly.RAST.CDS.4787)

317. Octanoyl acyl carrier protein malonyl CoA C acyltransferasedecarboxylating oxoacyl and enoyl reducing (1A01_Kbase.sbml_R_rxn05325_c0)
   H plus + NADH + 2E Octenoyl acp -> NAD + Octanoyl ACP  (cytosol_0)
   Note: PROTEIN_ASSOCIATION:(1A01.fsa_assembly.RAST.CDS.266 or 1A01.fsa_assembly.RAST.CDS.4491)

318. Octanoyl acyl carrier protein malonyl acyl carrier protein C acyltransferase decarboxylating (1A01_Kbase.sbml_R_rxn05343_c0)
   Malonyl acyl carrierprotein + Octanoyl ACP -> CO2 + ACP + 3 oxodecanoyl acp  (cytosol_0)
   Note: PROTEIN_ASSOCIATION:(1A01.fsa_assembly.RAST.CDS.1683 or 1A01.fsa_assembly.RAST.CDS.3589 or 1A01.fsa_assembly.RAST.CDS.3602 or 1A01.fsa_assembly.RAST.CDS.1796)

319. CoA apo acyl carrier protein pantetheinephosphotransferase (1A01_Kbase.sbml_R_rxn06023_c0)
   CoA + apo ACP <-> ACP + Adenosine 3 5 bisphosphate  (cytosol_0)
   Note: PROTEIN_ASSOCIATION:1A01.fsa_assembly.RAST.CDS.1272

320. Adenosine 3 5 bisphosphate 3 phosphohydrolase (1A01_Kbase.sbml_R_rxn00137_c0)
   H2O + Adenosine 3 5 bisphosphate -> Phosphate + AMP  (cytosol_0)
   Note: PROTEIN_ASSOCIATION:1A01.fsa_assembly.RAST.CDS.683

321. phosphoadenylyl sulfate reductase glutaredoxin (1A01_Kbase.sbml_R_rxn09069_c0)
   glutaredoxin reduced + 3 phosphoadenylylsulfate <-> H plus + glutaredoxin oxidized + Sulfite + Adenosine 3 5 bisphosphate  (cytosol_0)
   Note: PROTEIN_ASSOCIATION:(1A01.fsa_assembly.RAST.CDS.802 or 1A01.fsa_assembly.RAST.CDS.268)

322. Lysophospholipase L1 2 acylglycerophosphoethanolamine n C12 0 periplasm (1A01_Kbase.sbml_R_rxn08803_c0)
   H2O + 1 Acyl sn glycero 3 phosphoethanolamine dodecanoyl <-> H plus + Glycerophosphoethanolamine + ddca  (cytosol_0)
   Note: PROTEIN_ASSOCIATION:(1A01.fsa_assembly.RAST.CDS.878 or 1A01.fsa_assembly.RAST.CDS.4219)

323. S lactaldehyde NAD plus oxidoreductase (1A01_Kbase.sbml_R_rxn01053_c0)
   H2O + NAD + L Lactaldehyde <-> 2 H plus + NADH + L Lactate  (cytosol_0)
   Note: PROTEIN_ASSOCIATION:1A01.fsa_assembly.RAST.CDS.1099

324. 1 octadec 7 enoyl sn glycerol 3 phosphate O acyltransferase n C18 1 (1A01_Kbase.sbml_R_rxn08089_c0)
   H plus + 1 octadec 11 enoyl sn glycerol 3 phosphate + Octadecenoyl ACP -> ACP + 1 2 dioctadec 11 enoyl sn glycerol 3 phosphate  (cytosol_0)
   Note: PROTEIN_ASSOCIATION:(1A01.fsa_assembly.RAST.CDS.4102 or 1A01.fsa_assembly.RAST.CDS.2498)

325. laurate acyl carrier protein ligase (1A01_Kbase.sbml_R_rxn08020_c0)
   ATP + ACP + ddca -> PPi + H plus + AMP + Dodecanoyl ACP  (cytosol_0)
   Note: PROTEIN_ASSOCIATION:((1A01.fsa_assembly.RAST.CDS.3599 or 1A01.fsa_assembly.RAST.CDS.3600 or 1A01.fsa_assembly.RAST.CDS.1795) or 1A01.fsa_assembly.RAST.CDS.3728)

326. gamma glutamyltranspeptidase family protein (1A01_Kbase.sbml_R_rxn02792_c0)
   H plus + L Glutamate + L 3 Cyanoalanine -> H2O + CO2 + gamma Glutamyl 3 aminopropiononitrile  (cytosol_0)
   Note: PROTEIN_ASSOCIATION:(1A01.fsa_assembly.RAST.CDS.1151 or 1A01.fsa_assembly.RAST.CDS.4811 or 1A01.fsa_assembly.RAST.CDS.5049)

327. 4 fumarylacetoacetate fumarylhydrolase (1A01_Kbase.sbml_R_rxn00993_c0)
   H plus + Fumarate + Acetoacetate <-> H2O + Fumarylacetoacetate  (cytosol_0)
   Note: PROTEIN_ASSOCIATION:1A01.fsa_assembly.RAST.CDS.3278

328. 4 phospho D erythronate NAD plus 2 oxidoreductase (1A01_Kbase.sbml_R_rxn02939_c0)
   NAD + 4 Phosphoerythronate <-> H plus + NADH + 2 Oxo 3 hydroxy 4 phosphobutanoate  (cytosol_0)
   Note: PROTEIN_ASSOCIATION:1A01.fsa_assembly.RAST.CDS.1684

329. 6 7 Dimethyl 8 1 D ribityllumazine 6 7 dimethyl 8 1 D ribityllumazine 2 3 butanediyltransferase (1A01_Kbase.sbml_R_rxn00048_c0)
   H plus + 2 6 7 Dimethyl 8 1 D ribityllumazine -> Riboflavin + 4 1 D Ribitylamino 5 aminouracil  (cytosol_0)
   Note: PROTEIN_ASSOCIATION:(1A01.fsa_assembly.RAST.CDS.1481 or 1A01.fsa_assembly.RAST.CDS.104)

330. 5 amino 6 D ribitylaminouracil butanedionetransferase (1A01_Kbase.sbml_R_rxn03080_c0)
   3 4 dihydroxy 2 butanone4 phosphate + 4 1 D Ribitylamino 5 aminouracil -> H plus + Phosphate + 2 H2O + 6 7 Dimethyl 8 1 D ribityllumazine  (cytosol_0)
   Note: PROTEIN_ASSOCIATION:1A01.fsa_assembly.RAST.CDS.1483

331. Phosphatidylserine decarboxylase n C16 0 (1A01_Kbase.sbml_R_rxn09200_c0)
   2 H plus + phosphatidylserine dihexadecanoyl -> CO2 + phosphatidylethanolamine dihexadecanoyl  (cytosol_0)
   Note: PROTEIN_ASSOCIATION:(1A01.fsa_assembly.RAST.CDS.4414 or 1A01.fsa_assembly.RAST.CDS.780)

332. L Glutamate NADP plus oxidoreductase deaminating (1A01_Kbase.sbml_R_rxn00184_c0)
   H2O + L Glutamate + NADP <-> H plus + 2 Oxoglutarate + NADPH + NH3  (cytosol_0)
   Note: PROTEIN_ASSOCIATION:((1A01.fsa_assembly.RAST.CDS.4890 or 1A01.fsa_assembly.RAST.CDS.4888) or (1A01.fsa_assembly.RAST.CDS.3768 or 1A01.fsa_assembly.RAST.CDS.4792 or 1A01.fsa_assembly.RAST.CDS.4887 or 1A01.fsa_assembly.RAST.CDS.4889))

333. L Isoleucine 2 oxoglutarate aminotransferase (1A01_Kbase.sbml_R_rxn01575_c0)
   2 Oxoglutarate + L Isoleucine <-> L Glutamate + 3MOP  (cytosol_0)
   Note: PROTEIN_ASSOCIATION:1A01.fsa_assembly.RAST.CDS.4741

334. L glutamine D fructose 6 phosphate isomerase deaminating (1A01_Kbase.sbml_R_rxn00555_c0)
   D fructose 6 phosphate + L Glutamine <-> L Glutamate + D Glucosamine phosphate  (cytosol_0)
   Note: PROTEIN_ASSOCIATION:1A01.fsa_assembly.RAST.CDS.4964

335. 4 aminobutanoate 2 oxoglutarate aminotransferase (1A01_Kbase.sbml_R_rxn01204_c0)
   2 Oxoglutarate + GABA <-> L Glutamate + 4 Oxobutanoate  (cytosol_0)
   Note: PROTEIN_ASSOCIATION:1A01.fsa_assembly.RAST.CDS.4554

336. L Cysteine 2 oxoglutarate aminotransferase (1A01_Kbase.sbml_R_rxn00647_c0)
   L Cysteine + 2 Oxoglutarate <-> L Glutamate + Mercaptopyruvate  (cytosol_0)
   Note: PROTEIN_ASSOCIATION:(1A01.fsa_assembly.RAST.CDS.287 or 1A01.fsa_assembly.RAST.CDS.3241 or 1A01.fsa_assembly.RAST.CDS.4535)

337. methionyl aminopeptidase (1A01_Kbase.sbml_R_rxn12634_c0)
   H2O + gly glu L <-> Glycine + L Glutamate  (cytosol_0)
   Note: PROTEIN_ASSOCIATION:(1A01.fsa_assembly.RAST.CDS.1536 or 1A01.fsa_assembly.RAST.CDS.2511 or 1A01.fsa_assembly.RAST.CDS.3409 or 1A01.fsa_assembly.RAST.CDS.210 or 1A01.fsa_assembly.RAST.CDS.2398 or 1A01.fsa_assembly.RAST.CDS.4069 or 1A01.fsa_assembly.RAST.CDS.2398)

338. L tyrosine 2 oxoglutarate aminotransferase (1A01_Kbase.sbml_R_rxn00527_c0)
   2 Oxoglutarate + L Tyrosine <-> L Glutamate + p hydroxyphenylpyruvate  (cytosol_0)
   Note: PROTEIN_ASSOCIATION:((1A01.fsa_assembly.RAST.CDS.287 or 1A01.fsa_assembly.RAST.CDS.3241 or 1A01.fsa_assembly.RAST.CDS.4535) or (1A01.fsa_assembly.RAST.CDS.1984 or 1A01.fsa_assembly.RAST.CDS.3910))

339. L Glutamate ammonia ligase ADP forming (1A01_Kbase.sbml_R_rxn00187_c0)
   ATP + L Glutamate + NH3 -> H plus + ADP + Phosphate + L Glutamine  (cytosol_0)
   Note: PROTEIN_ASSOCIATION:1A01.fsa_assembly.RAST.CDS.659

340. L aspartate L glutamine amido ligase AMP forming (1A01_Kbase.sbml_R_rxn00416_c0)
   ATP + H2O + L Aspartate + L Glutamine -> PPi + 2 H plus + AMP + L Glutamate + L Asparagine  (cytosol_0)
   Note: PROTEIN_ASSOCIATION:1A01.fsa_assembly.RAST.CDS.1623

341. methionyl aminopeptidase (1A01_Kbase.sbml_R_rxn12640_c0)
   H2O + ala L glu L <-> L Glutamate + L Alanine  (cytosol_0)
   Note: PROTEIN_ASSOCIATION:(1A01.fsa_assembly.RAST.CDS.1536 or 1A01.fsa_assembly.RAST.CDS.2511 or 1A01.fsa_assembly.RAST.CDS.3409 or 1A01.fsa_assembly.RAST.CDS.210 or 1A01.fsa_assembly.RAST.CDS.2398 or 1A01.fsa_assembly.RAST.CDS.4069 or 1A01.fsa_assembly.RAST.CDS.2398)

342. N Formimino L glutamate formiminohydrolase (1A01_Kbase.sbml_R_rxn01639_c0)
   L Glutamate + Formamide -> H2O + N Formimino L glutamate  (cytosol_0)
   Note: PROTEIN_ASSOCIATION:1A01.fsa_assembly.RAST.CDS.2091

343. L Aspartate 2 oxoglutarate aminotransferase (1A01_Kbase.sbml_R_rxn00260_c0)
   2 Oxoglutarate + L Aspartate <-> L Glutamate + Oxaloacetate  (cytosol_0)
   Note: PROTEIN_ASSOCIATION:((1A01.fsa_assembly.RAST.CDS.287 or 1A01.fsa_assembly.RAST.CDS.3241 or 1A01.fsa_assembly.RAST.CDS.4535) or 1A01.fsa_assembly.RAST.CDS.3171)

344. glutathione gamma glutamylaminopeptidase (1A01_Kbase.sbml_R_rxn00350_c0)
   GSH + H2O <-> L Glutamate + Cys Gly  (cytosol_0)
   Note: PROTEIN_ASSOCIATION:(1A01.fsa_assembly.RAST.CDS.1151 or 1A01.fsa_assembly.RAST.CDS.5049 or 1A01.fsa_assembly.RAST.CDS.4811)

345. chorismate L glutamine aminotransferase (1A01_Kbase.sbml_R_rxn01257_c0)
   L Glutamine + Chorismate <-> L Glutamate + ADC  (cytosol_0)
   Note: PROTEIN_ASSOCIATION:(1A01.fsa_assembly.RAST.CDS.2381 or (1A01.fsa_assembly.RAST.CDS.4118 or 1A01.fsa_assembly.RAST.CDS.306))

346. L Valine 2 oxoglutarate aminotransferase (1A01_Kbase.sbml_R_rxn00903_c0)
   2 Oxoglutarate + L Valine <-> L Glutamate + 3 Methyl 2 oxobutanoate  (cytosol_0)
   Note: PROTEIN_ASSOCIATION:1A01.fsa_assembly.RAST.CDS.4741

347. N succinyl L glutamate amidohydrolase (1A01_Kbase.sbml_R_rxn00291_c0)
   H2O + N Succinyl L glutamate <-> L Glutamate + Succinate  (cytosol_0)
   Note: PROTEIN_ASSOCIATION:1A01.fsa_assembly.RAST.CDS.461

348. L glutamate 1 carboxy lyase 4 aminobutanoate forming (1A01_Kbase.sbml_R_rxn00194_c0)
   H plus + L Glutamate -> CO2 + GABA  (cytosol_0)
   Note: PROTEIN_ASSOCIATION:((1A01.fsa_assembly.RAST.CDS.3747 or 1A01.fsa_assembly.RAST.CDS.792) or 1A01.fsa_assembly.RAST.CDS.271)

349. L Leucine 2 oxoglutarate aminotransferase (1A01_Kbase.sbml_R_rxn00806_c0)
   2 Oxoglutarate + L Leucine <-> L Glutamate + 4MOP  (cytosol_0)
   Note: PROTEIN_ASSOCIATION:1A01.fsa_assembly.RAST.CDS.4741

350. L Glutamate NADP plus oxidoreductase transaminating (1A01_Kbase.sbml_R_rxn00085_c0)
   2 L Glutamate + NADP <-> H plus + 2 Oxoglutarate + NADPH + L Glutamine  (cytosol_0)
   Note: PROTEIN_ASSOCIATION:((1A01.fsa_assembly.RAST.CDS.4888 or 1A01.fsa_assembly.RAST.CDS.4890) and (1A01.fsa_assembly.RAST.CDS.3768 or 1A01.fsa_assembly.RAST.CDS.4792 or 1A01.fsa_assembly.RAST.CDS.4889 or 1A01.fsa_assembly.RAST.CDS.4887))

351. 2 succinyl 5 enolpyruvyl 6 hydroxy 3 cyclohexene 1 carboxylate synthase (1A01_Kbase.sbml_R_rxn11702_c0)
   H plus + Isochorismate + 2 Oxoglutarate -> CO2 + 2 Succinyl 5 enolpyruvyl 6 hydroxy 3 cyclohexene 1 carboxylate  (cytosol_0)
   Note: PROTEIN_ASSOCIATION:1A01.fsa_assembly.RAST.CDS.3719

352. 2 succinyl 6 hydroxy 2 4 cyclohexadiene 1 carboxylate synthase (1A01_Kbase.sbml_R_rxn11703_c0)
   2 Succinyl 5 enolpyruvyl 6 hydroxy 3 cyclohexene 1 carboxylate -> Pyruvate + SHCHC  (cytosol_0)
   Note: PROTEIN_ASSOCIATION:1A01.fsa_assembly.RAST.CDS.3720

353. L Valine pyruvate aminotransferase (1A01_Kbase.sbml_R_rxn00904_c0)
   Pyruvate + L Valine <-> 3 Methyl 2 oxobutanoate + L Alanine  (cytosol_0)
   Note: PROTEIN_ASSOCIATION:1A01.fsa_assembly.RAST.CDS.4776

354. methionyl aminopeptidase (1A01_Kbase.sbml_R_rxn12644_c0)
   H2O + ala L Thr L <-> L Alanine + L Threonine  (cytosol_0)
   Note: PROTEIN_ASSOCIATION:(1A01.fsa_assembly.RAST.CDS.1536 or 1A01.fsa_assembly.RAST.CDS.2511 or 1A01.fsa_assembly.RAST.CDS.3409 or 1A01.fsa_assembly.RAST.CDS.210 or 1A01.fsa_assembly.RAST.CDS.2398 or 1A01.fsa_assembly.RAST.CDS.4069 or 1A01.fsa_assembly.RAST.CDS.2398)

355. RXN0 6976c (1A01_Kbase.sbml_R_rxn12639_c0)
   H2O + Ala Gln <-> L Glutamine + L Alanine  (cytosol_0)
   Note: PROTEIN_ASSOCIATION:(1A01.fsa_assembly.RAST.CDS.1536 or 1A01.fsa_assembly.RAST.CDS.2511 or 1A01.fsa_assembly.RAST.CDS.3409 or 1A01.fsa_assembly.RAST.CDS.210 or 1A01.fsa_assembly.RAST.CDS.2398 or 1A01.fsa_assembly.RAST.CDS.4069 or 1A01.fsa_assembly.RAST.CDS.2398)

356. UDP N acetylmuramate L alanine ligase ADP forming (1A01_Kbase.sbml_R_rxn02286_c0)
   ATP + UDP MurNAc + L Alanine -> H plus + ADP + Phosphate + UDP N acetylmuramoyl L alanine  (cytosol_0)
   Note: PROTEIN_ASSOCIATION:1A01.fsa_assembly.RAST.CDS.4908

357. 5 Methylcytosine aminohydrolase (1A01_Kbase.sbml_R_rxn01025_c0)
   H plus + H2O + 5 Methylcytosine -> NH3 + Thymine  (cytosol_0)
   Note: PROTEIN_ASSOCIATION:1A01.fsa_assembly.RAST.CDS.866

358. thymidine phosphate deoxy alpha D ribosyltransferase (1A01_Kbase.sbml_R_rxn01146_c0)
   Phosphate + Thymidine <-> Thymine + deoxyribose 1 phosphate  (cytosol_0)
   Note: PROTEIN_ASSOCIATION:1A01.fsa_assembly.RAST.CDS.1407

359. 2 deoxy D ribose 1 phosphate 1 5 phosphomutase (1A01_Kbase.sbml_R_rxn01986_c0)
   deoxyribose 1 phosphate <-> deoxyribose 5 phosphate  (cytosol_0)
   Note: PROTEIN_ASSOCIATION:1A01.fsa_assembly.RAST.CDS.1408

360. 2 deoxy D ribose 5 phosphate acetaldehyde lyase D glyceraldehyde 3 phosphate forming (1A01_Kbase.sbml_R_rxn00784_c0)
   deoxyribose 5 phosphate <-> Glyceraldehyde3 phosphate + Acetaldehyde  (cytosol_0)
   Note: PROTEIN_ASSOCIATION:1A01.fsa_assembly.RAST.CDS.1406

361. Acetaldehyde NAD plus oxidoreductase (1A01_Kbase.sbml_R_rxn00506_c0)
   H2O + NAD + Acetaldehyde -> 2 H plus + NADH + Acetate  (cytosol_0)
   Note: PROTEIN_ASSOCIATION:(1A01.fsa_assembly.RAST.CDS.3417 or 1A01.fsa_assembly.RAST.CDS.3045 or 1A01.fsa_assembly.RAST.CDS.2107 or 1A01.fsa_assembly.RAST.CDS.3015)

362. Lysophospholipase L2 2 acylglycerophosphoglycerol n C18 1 (1A01_Kbase.sbml_R_rxn08851_c0)
   H2O + 2 Acyl sn glycero 3 phosphoglycerol octadec 11 enoyl <-> H plus + octadecenoate + Glycerophosphoglycerol  (cytosol_0)
   Note: PROTEIN_ASSOCIATION:(1A01.fsa_assembly.RAST.CDS.878 or 1A01.fsa_assembly.RAST.CDS.4219)

363. glycerol 3 phosphate acyltransferase C18 1 (1A01_Kbase.sbml_R_rxn08552_c0)
   2 H plus + Glycerol 3 phosphate + Octadecenoyl ACP -> ACP + 1 octadec 11 enoyl sn glycerol 3 phosphate  (cytosol_0)
   Note: PROTEIN_ASSOCIATION:(1A01.fsa_assembly.RAST.CDS.3482 or 1A01.fsa_assembly.RAST.CDS.3483)

364. acetyl CoA acyl carrier protein S acetyltransferase (1A01_Kbase.sbml_R_rxn05349_c0)
   Acetyl CoA + ACP <-> CoA + Acetyl ACP  (cytosol_0)
   Note: PROTEIN_ASSOCIATION:(1A01.fsa_assembly.RAST.CDS.3599 or 1A01.fsa_assembly.RAST.CDS.3600 or 1A01.fsa_assembly.RAST.CDS.1795)

365. acyl acyl carrier protein synthetase n C14 1 (1A01_Kbase.sbml_R_rxn08015_c0)
   ATP + ACP + tetradecenoate -> PPi + 2 H plus + AMP + Tetradecenoyl ACP  (cytosol_0)
   Note: PROTEIN_ASSOCIATION:(1A01.fsa_assembly.RAST.CDS.1795 or 1A01.fsa_assembly.RAST.CDS.3599 or 1A01.fsa_assembly.RAST.CDS.3600)

366. 2 5 Diamino 6 hydroxy 4 5 phosphoribosylamino pyrimidine 2 aminohydrolase (1A01_Kbase.sbml_R_rxn02475_c0)
   H plus + H2O + 2 5 Diamino 6 5 phosphoribosylamino 4 pyrimidineone -> NH3 + 5 Amino 6 5 phosphoribosylaminouracil  (cytosol_0)
   Note: PROTEIN_ASSOCIATION:(1A01.fsa_assembly.RAST.CDS.831 or 1A01.fsa_assembly.RAST.CDS.1480)

367. 5 amino 6 5 phosphoribitylaminouracil NADP plus 1 oxidoreductase (1A01_Kbase.sbml_R_rxn02474_c0)
   NADP + 5 Amino 6 5 phosphoribitylaminouracil <-> H plus + NADPH + 5 Amino 6 5 phosphoribosylaminouracil  (cytosol_0)
   Note: PROTEIN_ASSOCIATION:1A01.fsa_assembly.RAST.CDS.1480

368. ATP 4 amino 2 methyl 5 phosphomethylpyrimidine phosphotransferase (1A01_Kbase.sbml_R_rxn03108_c0)
   H plus + ATP + 4 Amino 5 phosphomethyl 2 methylpyrimidine -> ADP + 4 Amino 2 methyl 5 diphosphomethylpyrimidine  (cytosol_0)
   Note: PROTEIN_ASSOCIATION:1A01.fsa_assembly.RAST.CDS.2780

369. 2 methyl 4 amino 5 hydroxymethylpyrimidine diphosphate 4 methyl 5 2 phosphoethyl thiazole 2 methyl 4 aminopyridine 5 methenyltransferase (1A01_Kbase.sbml_R_rxn02305_c0)
   4 Methyl 5 2 phosphoethyl thiazole + 4 Amino 2 methyl 5 diphosphomethylpyrimidine -> PPi + Thiamine phosphate  (cytosol_0)
   Note: PROTEIN_ASSOCIATION:(1A01.fsa_assembly.RAST.CDS.4449 or 1A01.fsa_assembly.RAST.CDS.2773)

370. ATP thiamin phosphate phosphotransferase (1A01_Kbase.sbml_R_rxn00438_c0)
   H plus + ATP + Thiamine phosphate -> ADP + TPP  (cytosol_0)
   Note: PROTEIN_ASSOCIATION:1A01.fsa_assembly.RAST.CDS.1485

371. thiamin phosphate synthase (1A01_Kbase.sbml_R_rxn23043_c0)
   2 H plus + 4 Amino 2 methyl 5 diphosphomethylpyrimidine + 2 2R 5Z 2 Carboxy 4 methylthiazol 52H ylideneethyl phosphate -> PPi + CO2 + Thiamine phosphate  (cytosol_0)
   Note: PROTEIN_ASSOCIATION:(1A01.fsa_assembly.RAST.CDS.4449 or 1A01.fsa_assembly.RAST.CDS.2773)

372. thiamine phosphate diphosphorylase (1A01_Kbase.sbml_R_rxn23042_c0)
   2 H plus + 4 Amino 2 methyl 5 diphosphomethylpyrimidine + 2 2 Carboxy 4 methylthiazol 5 ylethyl phosphate -> PPi + CO2 + Thiamine phosphate  (cytosol_0)
   Note: PROTEIN_ASSOCIATION:(1A01.fsa_assembly.RAST.CDS.4449 or 1A01.fsa_assembly.RAST.CDS.2773)

373. Lysophospholipase L1 2 acylglycerophosphoglycerol n C16 0 periplasm (1A01_Kbase.sbml_R_rxn08813_c0)
   H2O + 1 Acyl sn glycero 3 phosphoglycerol hexadecanoyl <-> H plus + Glycerophosphoglycerol + Palmitate  (cytosol_0)
   Note: PROTEIN_ASSOCIATION:(1A01.fsa_assembly.RAST.CDS.878 or 1A01.fsa_assembly.RAST.CDS.4219)

374. L Alanine NAD plus oxidoreductase deaminating (1A01_Kbase.sbml_R_rxn00278_c0)
   H2O + NAD + L Alanine <-> H plus + Pyruvate + NADH + NH3  (cytosol_0)
   Note: PROTEIN_ASSOCIATION:1A01.fsa_assembly.RAST.CDS.3887

375. CTP pyruvate 2 O phosphotransferase (1A01_Kbase.sbml_R_rxn00411_c0)
   Pyruvate + CTP -> H plus + CDP + Phosphoenolpyruvate  (cytosol_0)
   Note: PROTEIN_ASSOCIATION:(1A01.fsa_assembly.RAST.CDS.4966 or 1A01.fsa_assembly.RAST.CDS.1807)

376. Phosphoenolpyruvate UDP N acetyl D glucosamine 1 carboxyvinyl transferase (1A01_Kbase.sbml_R_rxn00461_c0)
   UDP N acetylglucosamine + Phosphoenolpyruvate -> Phosphate + UDP N acetylglucosamine enolpyruvate  (cytosol_0)
   Note: PROTEIN_ASSOCIATION:1A01.fsa_assembly.RAST.CDS.2497

377. UDP N acetylmuramate NADP plus oxidoreductase (1A01_Kbase.sbml_R_rxn02285_c0)
   NADP + UDP MurNAc <-> H plus + NADPH + UDP N acetylglucosamine enolpyruvate  (cytosol_0)
   Note: PROTEIN_ASSOCIATION:1A01.fsa_assembly.RAST.CDS.2273

378. dGTP uridine 5 phosphotransferase (1A01_Kbase.sbml_R_rxn01370_c0)
   Uridine + dGTP <-> H plus + UMP + dGDP  (cytosol_0)
   Note: PROTEIN_ASSOCIATION:1A01.fsa_assembly.RAST.CDS.1781

379. N Ribosylnicotinamide orthophosphate ribosyltransferase (1A01_Kbase.sbml_R_rxn01646_c0)
   Phosphate + N Ribosylnicotinamide <-> H plus + Ribose 1 phosphate + Nicotinamide  (cytosol_0)
   Note: PROTEIN_ASSOCIATION:((1A01.fsa_assembly.RAST.CDS.1409 or 1A01.fsa_assembly.RAST.CDS.3001) or 1A01.fsa_assembly.RAST.CDS.393)

380. L arogenate hydro lyase decarboxylating L phenylalanine forming (1A01_Kbase.sbml_R_rxn00490_c0)
   H plus + Pretyrosine -> H2O + CO2 + L Phenylalanine  (cytosol_0)
   Note: PROTEIN_ASSOCIATION:1A01.fsa_assembly.RAST.CDS.2113

381. L phenylalanine tetrahydrobiopterin oxygen oxidoreductase4 hydroxylating (1A01_Kbase.sbml_R_rxn04989_c0)
   O2 + L Phenylalanine + Tetrahydrobiopterin -> L Tyrosine + 4a Hydroxytetrahydrobiopterin  (cytosol_0)
   Note: PROTEIN_ASSOCIATION:1A01.fsa_assembly.RAST.CDS.3272

382. rxn42709 (1A01_Kbase.sbml_R_rxn42709_c0)
   NADPH + S Adenosyl L methionine + L Tyrosine <-> NADP + L Methionine + 5 Deoxyadenosine + p Cresol + Iminoglycine  (cytosol_0)
   Note: PROTEIN_ASSOCIATION:1A01.fsa_assembly.RAST.CDS.4451

383. 5 Methyltetrahydropteroyltri L glutamate L homocysteine S methyltransferase (1A01_Kbase.sbml_R_rxn03052_c0)
   Homocysteine + 5 Methyltetrahydropteroyltri L glutamate <-> Tetrahydropteroyltri L glutamate + L Methionine  (cytosol_0)
   Note: PROTEIN_ASSOCIATION:(1A01.fsa_assembly.RAST.CDS.1977 or 1A01.fsa_assembly.RAST.CDS.41)

384. ATP L methionine S adenosyltransferase (1A01_Kbase.sbml_R_rxn00126_c0)
   ATP + H2O + L Methionine -> PPi + H plus + Phosphate + S Adenosyl L methionine  (cytosol_0)
   Note: PROTEIN_ASSOCIATION:1A01.fsa_assembly.RAST.CDS.1240

385. Methyltransferase (1A01_Kbase.sbml_R_rxn11944_c0)
   S Adenosyl L methionine + Tetrahydropteroyltri L glutamate -> H plus + S Adenosyl homocysteine + 5 Methyltetrahydropteroyltri L glutamate  (cytosol_0)
   Note: PROTEIN_ASSOCIATION:(1A01.fsa_assembly.RAST.CDS.1977 or 1A01.fsa_assembly.RAST.CDS.41)

386. ATP cobinamide Cobeta adenosyltransferase (1A01_Kbase.sbml_R_rxn05029_c0)
   H plus + ATP + Cobinamide -> Triphosphate + Adenosyl cobinamide  (cytosol_0)
   Note: PROTEIN_ASSOCIATION:((1A01.fsa_assembly.RAST.CDS.1783 or 1A01.fsa_assembly.RAST.CDS.3327) or 1A01.fsa_assembly.RAST.CDS.2889)

387. adenylate kinase Inorganic triphosphate (1A01_Kbase.sbml_R_rxn10052_c0)
   AMP + Triphosphate <-> PPi + ADP  (cytosol_0)
   Note: PROTEIN_ASSOCIATION:1A01.fsa_assembly.RAST.CDS.1619

388. polyphosphate kinase (1A01_Kbase.sbml_R_rxn00104_c0)
   PPi + H plus + ATP <-> ADP + Triphosphate  (cytosol_0)
   Note: PROTEIN_ASSOCIATION:1A01.fsa_assembly.RAST.CDS.4041

389. rxn42230 (1A01_Kbase.sbml_R_rxn42230_c0)
   2 ATP + Reduced Flavoproteins + 2 CbiII <-> 3 H plus + 2 Triphosphate + 2 Adenosyl cobinamide + Oxidized Flavoproteins  (cytosol_0)
   Note: PROTEIN_ASSOCIATION:((1A01.fsa_assembly.RAST.CDS.1783 or 1A01.fsa_assembly.RAST.CDS.3327) or 1A01.fsa_assembly.RAST.CDS.2889)

390. Coproporphyrinogen oxygen oxidoreductasedecarboxylating (1A01_Kbase.sbml_R_rxn02303_c0)
   2 H plus + O2 + CoproporphyrinogenIII -> 2 H2O + 2 CO2 + ProtoporphyrinogenIX  (cytosol_0)
   Note: PROTEIN_ASSOCIATION:1A01.fsa_assembly.RAST.CDS.4715

391. Lysophospholipase L2 2 acylglycerophosphoglycerol n C16 0 (1A01_Kbase.sbml_R_rxn08848_c0)
   H2O + 2 Acyl sn glycero 3 phosphoglycerol hexadecanoyl <-> H plus + Glycerophosphoglycerol + Palmitate  (cytosol_0)
   Note: PROTEIN_ASSOCIATION:(1A01.fsa_assembly.RAST.CDS.878 or 1A01.fsa_assembly.RAST.CDS.4219)

392. R02750 (1A01_Kbase.sbml_R_rxn01987_c0)
   H plus + ADP + deoxyribose 5 phosphate <-> ATP + Thyminose  (cytosol_0)
   Note: PROTEIN_ASSOCIATION:1A01.fsa_assembly.RAST.CDS.1049

393. R05223 (1A01_Kbase.sbml_R_rxn03538_c0)
   Adenosylcobinamide GDP + alpha Ribazole <-> H plus + GMP + Calomide  (cytosol_0)
   Note: PROTEIN_ASSOCIATION:1A01.fsa_assembly.RAST.CDS.457

394. 4 5 Dihydro 4 oxo 5 imidazolepropanoate hydro lyase (1A01_Kbase.sbml_R_rxn02085_c0)
   H plus + 4 Imidazolone 5 propanoate <-> H2O + Urocanate  (cytosol_0)
   Note: PROTEIN_ASSOCIATION:1A01.fsa_assembly.RAST.CDS.2090

395. 5 6 7 8 tetrahydrobiopterin NADP plus oxidoreductase (1A01_Kbase.sbml_R_rxn01314_c0)
   H plus + NADPH + Dihydrobiopterin <-> NADP + Tetrahydrobiopterin  (cytosol_0)
   Note: PROTEIN_ASSOCIATION:1A01.fsa_assembly.RAST.CDS.3216

396. Lysophospholipase L1 2 acylglycerophosphoethanolamine n C16 0 periplasm (1A01_Kbase.sbml_R_rxn08806_c0)
   H2O + 1 Acyl sn glycero 3 phosphoethanolamine hexadecanoyl <-> H plus + Glycerophosphoethanolamine + Palmitate  (cytosol_0)
   Note: PROTEIN_ASSOCIATION:(1A01.fsa_assembly.RAST.CDS.878 or 1A01.fsa_assembly.RAST.CDS.4219)

397. glycine lipoylprotein oxidoreductase decarboxylating and acceptor aminomethylating (1A01_Kbase.sbml_R_rxn06377_c0)
   H plus + Glycine + Lipoylprotein -> CO2 + S Aminomethyldihydrolipoylprotein  (cytosol_0)
   Note: PROTEIN_ASSOCIATION:1A01.fsa_assembly.RAST.CDS.1194

398. S aminomethyldihydrolipoylprotein 6S tetrahydrofolate aminomethyltransferase ammonia forming (1A01_Kbase.sbml_R_rxn06600_c0)
   Tetrahydrofolate + S Aminomethyldihydrolipoylprotein -> NH3 + 5 10 Methylenetetrahydrofolate + Dihydrolipolprotein  (cytosol_0)
   Note: PROTEIN_ASSOCIATION:(1A01.fsa_assembly.RAST.CDS.1195 and 1A01.fsa_assembly.RAST.CDS.1198)

399. 5 10 Methylenetetrahydrofolate 3 methyl 2 oxobutanoate hydroxymethyltransferase (1A01_Kbase.sbml_R_rxn00912_c0)
   H2O + 3 Methyl 2 oxobutanoate + 5 10 Methylenetetrahydrofolate <-> Tetrahydrofolate + 2 Dehydropantoate  (cytosol_0)
   Note: PROTEIN_ASSOCIATION:1A01.fsa_assembly.RAST.CDS.1336

400. 10 Formyltetrahydrofolate 5 phosphoribosyl 5 amino 4 imidazolecarboxamide formyltransferase (1A01_Kbase.sbml_R_rxn03137_c0)
   10 Formyltetrahydrofolate + AICAR <-> Tetrahydrofolate + FAICAR  (cytosol_0)
   Note: PROTEIN_ASSOCIATION:1A01.fsa_assembly.RAST.CDS.2295

401. 5 Methyltetrahydrofolate L homocysteine S methyltransferase (1A01_Kbase.sbml_R_rxn00693_c0)
   Homocysteine + 5 Methyltetrahydrofolate <-> Tetrahydrofolate + L Methionine  (cytosol_0)
   Note: PROTEIN_ASSOCIATION:1A01.fsa_assembly.RAST.CDS.5043

402. L methionine oxidized thioredoxin S oxidoreductase (1A01_Kbase.sbml_R_rxn06077_c0)
   H2O + trdox + L Methionine <-> trdrd + L Methionine S oxide  (cytosol_0)
   Note: PROTEIN_ASSOCIATION:(1A01.fsa_assembly.RAST.CDS.214 or (1A01.fsa_assembly.RAST.CDS.920 or 1A01.fsa_assembly.RAST.CDS.2465 or 1A01.fsa_assembly.RAST.CDS.2146))

403. 2 Deoxyuridine 5 triphosphate oxydized thioredoxin 2 oxidoreductase (1A01_Kbase.sbml_R_rxn05235_c0)
   CTP + trdrd -> H2O + dCTP + trdox  (cytosol_0)
   Note: PROTEIN_ASSOCIATION:1A01.fsa_assembly.RAST.CDS.4539

404. L methionine thioredoxin disulfide S oxidoreductase L methionine R S oxide forming (1A01_Kbase.sbml_R_rxn07439_c0)
   H2O + trdox + L Methionine <-> trdrd + L Methionine R S oxide  (cytosol_0)
   Note: PROTEIN_ASSOCIATION:1A01.fsa_assembly.RAST.CDS.214

405. 2 Deoxyguanosine 5 triphosphate oxydized thioredoxin 2 oxidoreductase (1A01_Kbase.sbml_R_rxn05234_c0)
   GTP + trdrd -> H2O + trdox + dGTP  (cytosol_0)
   Note: PROTEIN_ASSOCIATION:1A01.fsa_assembly.RAST.CDS.4539

406. dGTP cytidine 5 phosphotransferase (1A01_Kbase.sbml_R_rxn01510_c0)
   Cytidine + dGTP <-> H plus + CMP + dGDP  (cytosol_0)
   Note: PROTEIN_ASSOCIATION:1A01.fsa_assembly.RAST.CDS.1781

407. isotetradecanoyl phosphatidylserine decarboxylase (1A01_Kbase.sbml_R_rxn10234_c0)
   2 H plus + Diisotetradecanoylphosphatidylserine -> CO2 + Diisotetradecanoylphosphatidylethanolamine  (cytosol_0)
   Note: PROTEIN_ASSOCIATION:(1A01.fsa_assembly.RAST.CDS.780 or 1A01.fsa_assembly.RAST.CDS.4414)

408. R01652 (1A01_Kbase.sbml_R_rxn01208_c0)
   H plus + 2 isopropyl 3 oxosuccinate -> CO2 + 4MOP  (cytosol_0)
   Note: PROTEIN_ASSOCIATION:Unknown

409. Tetradecanoyl CoA acceptor 2 3 oxidoreductase (1A01_Kbase.sbml_R_rxn02803_c0)
   H plus + Myristoyl CoA + FAD <-> FADH2 + 2E Tetradecenoyl CoA  (cytosol_0)
   Note: PROTEIN_ASSOCIATION:(1A01.fsa_assembly.RAST.CDS.265 or 1A01.fsa_assembly.RAST.CDS.1565)

410. S 3 Hydroxytetradecanoyl CoA hydro lyase (1A01_Kbase.sbml_R_rxn03241_c0)
   S 3 Hydroxytetradecanoyl CoA <-> H2O + 2E Tetradecenoyl CoA  (cytosol_0)
   Note: PROTEIN_ASSOCIATION:(1A01.fsa_assembly.RAST.CDS.3679 or 1A01.fsa_assembly.RAST.CDS.4787 or 1A01.fsa_assembly.RAST.CDS.2658)

411. 1 5 Phosphoribosyl 5 amino 4 N succinocarboxamide imidazole AMP lyase (1A01_Kbase.sbml_R_rxn03136_c0)
   SAICAR <-> H plus + Fumarate + AICAR  (cytosol_0)
   Note: PROTEIN_ASSOCIATION:1A01.fsa_assembly.RAST.CDS.3901

412. Lysophospholipase L1 2 acylglycerophosphoglycerol n C12 0 periplasm (1A01_Kbase.sbml_R_rxn08810_c0)
   H2O + 1 Acyl sn glycero 3 phosphoglycerol dodecanoyl <-> H plus + ddca + Glycerophosphoglycerol  (cytosol_0)
   Note: PROTEIN_ASSOCIATION:(1A01.fsa_assembly.RAST.CDS.878 or 1A01.fsa_assembly.RAST.CDS.4219)

413. Lysophospholipase L2 2 acylglycerophosphotidate n C14 0 (1A01_Kbase.sbml_R_rxn08818_c0)
   H2O + 2 tetradecanoyl sn glycerol 3 phosphate <-> 2 H plus + Glycerol 3 phosphate + Myristic acid  (cytosol_0)
   Note: PROTEIN_ASSOCIATION:(1A01.fsa_assembly.RAST.CDS.878 or 1A01.fsa_assembly.RAST.CDS.4219)

414. Hg NADP plus oxidoreductase (1A01_Kbase.sbml_R_rxn02021_c0)
   NADP + Hg <-> H plus + NADPH + Hg2 plus  (cytosol_0)
   Note: PROTEIN_ASSOCIATION:1A01.fsa_assembly.RAST.CDS.5199

415. Deoxycytidine aminohydrolase (1A01_Kbase.sbml_R_rxn01800_c0)
   H plus + H2O + Deoxycytidine -> NH3 + Deoxyuridine  (cytosol_0)
   Note: PROTEIN_ASSOCIATION:1A01.fsa_assembly.RAST.CDS.430

416. ATP deoxyuridine 5 phosphotransferase (1A01_Kbase.sbml_R_rxn01518_c0)
   ATP + Deoxyuridine -> H plus + ADP + dUMP  (cytosol_0)
   Note: PROTEIN_ASSOCIATION:1A01.fsa_assembly.RAST.CDS.3921

417. isopentenyl diphosphate NADP plus oxidoreductase (1A01_Kbase.sbml_R_rxn04113_c0)
   H plus + NADPH + 1 Hydroxy 2 methyl 2 butenyl 4 diphosphate -> H2O + NADP + Isopentenyldiphosphate  (cytosol_0)
   Note: PROTEIN_ASSOCIATION:1A01.fsa_assembly.RAST.CDS.4838

418. R05612 (1A01_Kbase.sbml_R_rxn03891_c0)
   Isopentenyldiphosphate + all trans Hexaprenyl diphosphate -> PPi + H plus + all trans Heptaprenyl diphosphate  (cytosol_0)
   Note: PROTEIN_ASSOCIATION:1A01.fsa_assembly.RAST.CDS.4998

419. salicylate NADH oxygen oxidoreductase 1 hydroxylating decarboxylating (1A01_Kbase.sbml_R_rxn04748_c0)
   2 H plus + NADH + O2 + m Cresotic acid -> H2O + CO2 + NAD + 4 Methylcatechol  (cytosol_0)
   Note: PROTEIN_ASSOCIATION:1A01.fsa_assembly.RAST.CDS.2804

420. L aspartate 4 carboxy lyase L alanine forming (1A01_Kbase.sbml_R_rxn00279_c0)
   H plus + L Aspartate -> CO2 + L Alanine  (cytosol_0)
   Note: PROTEIN_ASSOCIATION:1A01.fsa_assembly.RAST.CDS.2655

421. RXN0 6975c (1A01_Kbase.sbml_R_rxn12633_c0)
   H2O + ala L asp L <-> L Aspartate + L Alanine  (cytosol_0)
   Note: PROTEIN_ASSOCIATION:(1A01.fsa_assembly.RAST.CDS.1536 or 1A01.fsa_assembly.RAST.CDS.2511 or 1A01.fsa_assembly.RAST.CDS.3409 or 1A01.fsa_assembly.RAST.CDS.210 or 1A01.fsa_assembly.RAST.CDS.2398 or 1A01.fsa_assembly.RAST.CDS.4069 or 1A01.fsa_assembly.RAST.CDS.2398)